2-acylglycerol O-acyltransferase 2 (gene MOGAT2, UniProt Q3SYC2, HMDBP03089, locus 11q13.5); also called Acyl-CoA:monoacylglycerol acyltransferase 2, Diacylglycerol O-acyltransferase candidate 5, Diacylglycerol acyltransferase 2-like protein 5, MGAT2, Monoacylglycerol O-acyltransferase 2, hDC5, hMGAT2 (part 37 of 49)

Organism: Homo sapiens

Associated metabolites:
PC(24:1(15Z)/20:4(5Z,7E,11Z,14Z)-OH(9)); PC(24:1(15Z)/20:4(5Z,8Z,10E,14Z)-OH(12S)); PC(24:1(15Z)/20:4(5Z,8Z,11Z,13E)+=O(15)); PC(24:1(15Z)/20:4(5Z,8Z,11Z,13E)-OH(15S)); PC(24:1(15Z)/20:4(5Z,8Z,11Z,14Z)-OH(16R)); PC(24:1(15Z)/20:4(5Z,8Z,11Z,14Z)-OH(17)); PC(24:1(15Z)/20:4(5Z,8Z,11Z,14Z)-OH(18R)); PC(24:1(15Z)/20:4(5Z,8Z,11Z,14Z)-OH(19S)); PC(24:1(15Z)/20:4(5Z,8Z,11Z,14Z)-OH(20)); PC(24:1(15Z)/20:4(6E,8Z,11Z,13E)-2OH(5S,15S)); PC(24:1(15Z)/20:4(6E,8Z,11Z,14Z)+=O(5)); PC(24:1(15Z)/20:4(6E,8Z,11Z,14Z)-OH(5S)); PC(24:1(15Z)/20:4(6Z,8E,10E,14Z)-2OH(5S,12R)); PC(24:1(15Z)/20:4(7E,9E,11Z,13E)-3OH(5S,6R,15S)); PC(24:1(15Z)/20:4(8Z,11Z,14Z,17Z)-2OH(5S,6R)); PC(24:1(15Z)/20:5(5Z,8Z,10E,14Z,17Z)-OH(12)); PC(24:1(15Z)/20:5(5Z,8Z,11Z,14Z,16E)-OH(18)); PC(24:1(15Z)/20:5(5Z,8Z,11Z,14Z,16E)-OH(18R)); PC(24:1(15Z)/20:5(6E,8Z,11Z,14Z,17Z)-OH(5)); PC(24:1(15Z)/20:5(7Z,9Z,11E,13E,17Z)-3OH(5,6,15)); PC(24:1(15Z)/22:5(4Z,7Z,10Z,13Z,19Z)-O(16,17)); PC(24:1(15Z)/22:6(4Z,7Z,10Z,12E,16Z,19Z)-OH(14)); PC(24:1(15Z)/22:6(4Z,7Z,10Z,13E,15E,19Z)-OH(17)); PC(24:1(15Z)/22:6(4Z,7Z,11E,13Z,15E,19Z)-2OH(10S,17)); PC(24:1(15Z)/22:6(4Z,8Z,10Z,13Z,16Z,19Z)-OH(7)); PC(24:1(15Z)/22:6(5Z,7Z,10Z,13Z,16Z,19Z)-OH(4)); PC(24:1(15Z)/22:6(5Z,8E,10Z,13Z,15E,19Z)-2OH(7S, 17S)); PC(24:1(15Z)/5-iso PGF2VI); PC(24:1(15Z)/6 keto-PGF1alpha); PC(24:1(15Z)/LTE4); PC(24:1(15Z)/PGD1); PC(24:1(15Z)/PGD2); PC(24:1(15Z)/PGE1); PC(24:1(15Z)/PGE2); PC(24:1(15Z)/PGF1alpha); PC(24:1(15Z)/PGF2alpha); PC(24:1(15Z)/PGJ2); PC(24:1(15Z)/TXB2); PC(2:0/18:1(12Z)-2OH(9,10)); PC(2:0/18:1(12Z)-O(9S,10R)); PC(2:0/18:1(9Z)-O(12,13)); PC(2:0/18:2(10E,12Z)+=O(9)); PC(2:0/18:2(9Z,11E)+=O(13)); PC(2:0/18:3(10,12,15)-OH(9)); PC(2:0/18:3(9,11,15)-OH(13)); PC(2:0/20:3(5Z,11Z,14Z)-O(8,9)); PC(2:0/20:3(5Z,8Z,11Z)-O(14R,15S)); PC(2:0/20:3(5Z,8Z,14Z)-O(11S,12R)); PC(2:0/20:3(6,8,11)-OH(5)); PC(2:0/20:3(8Z,11Z,14Z)-2OH(5,6)); PC(2:0/20:3(8Z,11Z,14Z)-O(5,6)); PC(2:0/20:4(5E,8Z,12Z,14Z)-OH(11R)); PC(2:0/20:4(5Z,7E,11Z,14Z)-OH(9)); PC(2:0/20:4(5Z,8Z,10E,14Z)-OH(12S)); PC(2:0/20:4(5Z,8Z,11Z,13E)+=O(15)); PC(2:0/20:4(5Z,8Z,11Z,13E)-OH(15S)); PC(2:0/20:4(5Z,8Z,11Z,14Z)-OH(16R)); PC(2:0/20:4(5Z,8Z,11Z,14Z)-OH(17)); PC(2:0/20:4(5Z,8Z,11Z,14Z)-OH(18R)); PC(2:0/20:4(5Z,8Z,11Z,14Z)-OH(19S)); PC(2:0/20:4(5Z,8Z,11Z,14Z)-OH(20)); PC(2:0/20:4(6E,8Z,11Z,13E)-2OH(5S,15S)); PC(2:0/20:4(6E,8Z,11Z,14Z)+=O(5)); PC(2:0/20:4(6E,8Z,11Z,14Z)-OH(5S)); PC(2:0/20:4(6Z,8E,10E,14Z)-2OH(5S,12R)); PC(2:0/20:4(7E,9E,11Z,13E)-3OH(5S,6R,15S)); PC(2:0/20:4(8Z,11Z,14Z,17Z)-2OH(5S,6R)); PC(2:0/20:5(5Z,8Z,10E,14Z,17Z)-OH(12)); PC(2:0/20:5(5Z,8Z,11Z,14Z,16E)-OH(18)); PC(2:0/20:5(5Z,8Z,11Z,14Z,16E)-OH(18R)); PC(2:0/20:5(6E,8Z,11Z,14Z,17Z)-OH(5)); PC(2:0/20:5(7Z,9Z,11E,13E,17Z)-3OH(5,6,15)); PC(2:0/22:5(4Z,7Z,10Z,13Z,19Z)-O(16,17)); PC(2:0/22:6(4Z,7Z,10Z,12E,16Z,19Z)-OH(14)); PC(2:0/22:6(4Z,7Z,10Z,13E,15E,19Z)-OH(17)); PC(2:0/22:6(4Z,7Z,11E,13Z,15E,19Z)-2OH(10S,17)); PC(2:0/22:6(4Z,8Z,10Z,13Z,16Z,19Z)-OH(7)); PC(2:0/22:6(5Z,7Z,10Z,13Z,16Z,19Z)-OH(4)); PC(2:0/22:6(5Z,8E,10Z,13Z,15E,19Z)-2OH(7S, 17S)); PC(2:0/5-iso PGF2VI); PC(2:0/6 keto-PGF1alpha); PC(2:0/LTE4); PC(2:0/PGD1); PC(2:0/PGD2); PC(2:0/PGE1); PC(2:0/PGE2); PC(2:0/PGF1alpha); PC(2:0/PGF2alpha); PC(2:0/PGJ2); PC(2:0/TXB2); PC(5-iso PGF2VI/14:0); PC(5-iso PGF2VI/14:1(9Z)); PC(5-iso PGF2VI/15:0); PC(5-iso PGF2VI/16:0); PC(5-iso PGF2VI/16:1(9Z)); PC(5-iso PGF2VI/17:0); PC(5-iso PGF2VI/18:0); PC(5-iso PGF2VI/18:1(11Z)); PC(5-iso PGF2VI/18:1(9Z)); PC(5-iso PGF2VI/18:2(9Z,12Z)); PC(5-iso PGF2VI/18:3(6Z,9Z,12Z)); PC(5-iso PGF2VI/18:3(9Z,12Z,15Z)); PC(5-iso PGF2VI/18:4(6Z,9Z,12Z,15Z)); PC(5-iso PGF2VI/20:0); PC(5-iso PGF2VI/20:1(11Z)); PC(5-iso PGF2VI/20:2(11Z,14Z)); PC(5-iso PGF2VI/20:3(5Z,8Z,11Z)); PC(5-iso PGF2VI/20:3(8Z,11Z,14Z)); PC(5-iso PGF2VI/20:4(5Z,8Z,11Z,14Z)); PC(5-iso PGF2VI/20:4(8Z,11Z,14Z,17Z)); PC(5-iso PGF2VI/20:5(5Z,8Z,11Z,14Z,17Z)); PC(5-iso PGF2VI/22:0); PC(5-iso PGF2VI/22:1(13Z)); PC(5-iso PGF2VI/22:2(13Z,16Z)); PC(5-iso PGF2VI/22:3(10Z,13Z,16Z)); PC(5-iso PGF2VI/22:4(7Z,10Z,13Z,16Z)); PC(5-iso PGF2VI/22:5(4Z,7Z,10Z,13Z,16Z)); PC(5-iso PGF2VI/22:5(7Z,10Z,13Z,16Z,19Z)); PC(5-iso PGF2VI/22:6(4Z,7Z,10Z,13Z,16Z,19Z)); PC(5-iso PGF2VI/24:0); PC(5-iso PGF2VI/24:1(15Z)); PC(5-iso PGF2VI/2:0); PC(5-iso PGF2VI/DiMe(11,3)); PC(5-iso PGF2VI/DiMe(11,5)); PC(5-iso PGF2VI/DiMe(13,5)); PC(5-iso PGF2VI/DiMe(9,3)); PC(5-iso PGF2VI/DiMe(9,5)); PC(5-iso PGF2VI/P-16:0); PC(5-iso PGF2VI/P-18:0); PC(5-iso PGF2VI/P-18:1(11Z)); PC(5-iso PGF2VI/P-18:1(9Z)); PC(6 keto-PGF1alpha/14:0); PC(6 keto-PGF1alpha/14:1(9Z)); PC(6 keto-PGF1alpha/15:0); PC(6 keto-PGF1alpha/16:0); PC(6 keto-PGF1alpha/16:1(9Z)); PC(6 keto-PGF1alpha/17:0); PC(6 keto-PGF1alpha/18:0); PC(6 keto-PGF1alpha/18:1(11Z)); PC(6 keto-PGF1alpha/18:1(9Z)); PC(6 keto-PGF1alpha/18:2(9Z,12Z)); PC(6 keto-PGF1alpha/18:3(6Z,9Z,12Z)); PC(6 keto-PGF1alpha/18:3(9Z,12Z,15Z)); PC(6 keto-PGF1alpha/18:4(6Z,9Z,12Z,15Z)); PC(6 keto-PGF1alpha/20:0); PC(6 keto-PGF1alpha/20:1(11Z)); PC(6 keto-PGF1alpha/20:2(11Z,14Z)); PC(6 keto-PGF1alpha/20:3(5Z,8Z,11Z)); PC(6 keto-PGF1alpha/20:3(8Z,11Z,14Z)); PC(6 keto-PGF1alpha/20:4(5Z,8Z,11Z,14Z)); PC(6 keto-PGF1alpha/20:4(8Z,11Z,14Z,17Z)); PC(6 keto-PGF1alpha/20:5(5Z,8Z,11Z,14Z,17Z)); PC(6 keto-PGF1alpha/22:0); PC(6 keto-PGF1alpha/22:1(13Z)); PC(6 keto-PGF1alpha/22:2(13Z,16Z)); PC(6 keto-PGF1alpha/22:3(10Z,13Z,16Z)); PC(6 keto-PGF1alpha/22:4(7Z,10Z,13Z,16Z)); PC(6 keto-PGF1alpha/22:5(4Z,7Z,10Z,13Z,16Z)); PC(6 keto-PGF1alpha/22:5(7Z,10Z,13Z,16Z,19Z)); PC(6 keto-PGF1alpha/22:6(4Z,7Z,10Z,13Z,16Z,19Z)); PC(6 keto-PGF1alpha/24:0); PC(6 keto-PGF1alpha/24:1(15Z)); PC(6 keto-PGF1alpha/2:0); PC(6 keto-PGF1alpha/DiMe(11,3)); PC(6 keto-PGF1alpha/DiMe(11,5)); PC(6 keto-PGF1alpha/DiMe(13,5)); PC(6 keto-PGF1alpha/DiMe(9,3)); PC(6 keto-PGF1alpha/DiMe(9,5)); PC(6 keto-PGF1alpha/P-16:0); PC(6 keto-PGF1alpha/P-18:0); PC(6 keto-PGF1alpha/P-18:1(11Z)); PC(6 keto-PGF1alpha/P-18:1(9Z)); PC(6:2(3E,5E)/14:2(11E,13E)); PC(DiMe(11,3)/18:1(12Z)-2OH(9,10)); PC(DiMe(11,3)/18:1(12Z)-O(9S,10R)); PC(DiMe(11,3)/18:1(9Z)-O(12,13)); PC(DiMe(11,3)/18:2(10E,12Z)+=O(9)); PC(DiMe(11,3)/18:2(9Z,11E)+=O(13)); PC(DiMe(11,3)/18:3(10,12,15)-OH(9)); PC(DiMe(11,3)/18:3(9,11,15)-OH(13)); PC(DiMe(11,3)/20:3(5Z,11Z,14Z)-O(8,9)); PC(DiMe(11,3)/20:3(5Z,8Z,11Z)-O(14R,15S)); PC(DiMe(11,3)/20:3(5Z,8Z,14Z)-O(11S,12R)); PC(DiMe(11,3)/20:3(6,8,11)-OH(5)); PC(DiMe(11,3)/20:3(8Z,11Z,14Z)-2OH(5,6)); PC(DiMe(11,3)/20:3(8Z,11Z,14Z)-O(5,6)); PC(DiMe(11,3)/20:4(5E,8Z,12Z,14Z)-OH(11R)); PC(DiMe(11,3)/20:4(5Z,7E,11Z,14Z)-OH(9)); PC(DiMe(11,3)/20:4(5Z,8Z,10E,14Z)-OH(12S)); PC(DiMe(11,3)/20:4(5Z,8Z,11Z,13E)+=O(15)); PC(DiMe(11,3)/20:4(5Z,8Z,11Z,13E)-OH(15S)); PC(DiMe(11,3)/20:4(5Z,8Z,11Z,14Z)-OH(16R)); PC(DiMe(11,3)/20:4(5Z,8Z,11Z,14Z)-OH(17)); PC(DiMe(11,3)/20:4(5Z,8Z,11Z,14Z)-OH(18R)); PC(DiMe(11,3)/20:4(5Z,8Z,11Z,14Z)-OH(19S)); PC(DiMe(11,3)/20:4(5Z,8Z,11Z,14Z)-OH(20)); PC(DiMe(11,3)/20:4(6E,8Z,11Z,13E)-2OH(5S,15S)); PC(DiMe(11,3)/20:4(6E,8Z,11Z,14Z)+=O(5)); PC(DiMe(11,3)/20:4(6E,8Z,11Z,14Z)-OH(5S)); PC(DiMe(11,3)/20:4(6Z,8E,10E,14Z)-2OH(5S,12R)); PC(DiMe(11,3)/20:4(7E,9E,11Z,13E)-3OH(5S,6R,15S)); PC(DiMe(11,3)/20:4(8Z,11Z,14Z,17Z)-2OH(5S,6R)); PC(DiMe(11,3)/20:5(5Z,8Z,10E,14Z,17Z)-OH(12)); PC(DiMe(11,3)/20:5(5Z,8Z,11Z,14Z,16E)-OH(18)); PC(DiMe(11,3)/20:5(5Z,8Z,11Z,14Z,16E)-OH(18R)); PC(DiMe(11,3)/20:5(6E,8Z,11Z,14Z,17Z)-OH(5)); PC(DiMe(11,3)/20:5(7Z,9Z,11E,13E,17Z)-3OH(5,6,15)); PC(DiMe(11,3)/22:5(4Z,7Z,10Z,13Z,19Z)-O(16,17)); PC(DiMe(11,3)/22:6(4Z,7Z,10Z,12E,16Z,19Z)-OH(14)); PC(DiMe(11,3)/22:6(4Z,7Z,10Z,13E,15E,19Z)-OH(17)); PC(DiMe(11,3)/22:6(4Z,7Z,11E,13Z,15E,19Z)-2OH(10S,17)); PC(DiMe(11,3)/22:6(4Z,8Z,10Z,13Z,16Z,19Z)-OH(7)); PC(DiMe(11,3)/22:6(5Z,7Z,10Z,13Z,16Z,19Z)-OH(4)); PC(DiMe(11,3)/22:6(5Z,8E,10Z,13Z,15E,19Z)-2OH(7S, 17S)); PC(DiMe(11,3)/5-iso PGF2VI); PC(DiMe(11,3)/6 keto-PGF1alpha); PC(DiMe(11,3)/DiMe(11,3)); PC(DiMe(11,3)/DiMe(11,5)); PC(DiMe(11,3)/DiMe(13,5)); PC(DiMe(11,3)/DiMe(9,3)); PC(DiMe(11,3)/DiMe(9,5)); PC(DiMe(11,3)/LTE4); PC(DiMe(11,3)/MonoMe(11,3)); PC(DiMe(11,3)/MonoMe(11,5)); PC(DiMe(11,3)/MonoMe(13,5)); PC(DiMe(11,3)/MonoMe(9,5)); PC(DiMe(11,3)/PGD1); PC(DiMe(11,3)/PGD2); PC(DiMe(11,3)/PGE1); PC(DiMe(11,3)/PGE2); PC(DiMe(11,3)/PGF1alpha); PC(DiMe(11,3)/PGF2alpha); PC(DiMe(11,3)/PGJ2); PC(DiMe(11,3)/TXB2); PC(DiMe(11,5)/18:1(12Z)-2OH(9,10)); PC(DiMe(11,5)/18:1(12Z)-O(9S,10R)); PC(DiMe(11,5)/18:1(9Z)-O(12,13)); PC(DiMe(11,5)/18:2(10E,12Z)+=O(9)); PC(DiMe(11,5)/18:2(9Z,11E)+=O(13)); PC(DiMe(11,5)/18:3(10,12,15)-OH(9)); PC(DiMe(11,5)/18:3(9,11,15)-OH(13)); PC(DiMe(11,5)/20:3(5Z,11Z,14Z)-O(8,9)); PC(DiMe(11,5)/20:3(5Z,8Z,11Z)-O(14R,15S)); PC(DiMe(11,5)/20:3(5Z,8Z,14Z)-O(11S,12R)); PC(DiMe(11,5)/20:3(6,8,11)-OH(5)); PC(DiMe(11,5)/20:3(8Z,11Z,14Z)-2OH(5,6)); PC(DiMe(11,5)/20:3(8Z,11Z,14Z)-O(5,6)); PC(DiMe(11,5)/20:4(5E,8Z,12Z,14Z)-OH(11R)); PC(DiMe(11,5)/20:4(5Z,7E,11Z,14Z)-OH(9)); PC(DiMe(11,5)/20:4(5Z,8Z,10E,14Z)-OH(12S)); PC(DiMe(11,5)/20:4(5Z,8Z,11Z,13E)+=O(15)); PC(DiMe(11,5)/20:4(5Z,8Z,11Z,13E)-OH(15S)); PC(DiMe(11,5)/20:4(5Z,8Z,11Z,14Z)-OH(16R)); PC(DiMe(11,5)/20:4(5Z,8Z,11Z,14Z)-OH(17)); PC(DiMe(11,5)/20:4(5Z,8Z,11Z,14Z)-OH(18R)); PC(DiMe(11,5)/20:4(5Z,8Z,11Z,14Z)-OH(19S)); PC(DiMe(11,5)/20:4(5Z,8Z,11Z,14Z)-OH(20)); PC(DiMe(11,5)/20:4(6E,8Z,11Z,13E)-2OH(5S,15S)); PC(DiMe(11,5)/20:4(6E,8Z,11Z,14Z)+=O(5)); PC(DiMe(11,5)/20:4(6E,8Z,11Z,14Z)-OH(5S)); PC(DiMe(11,5)/20:4(6Z,8E,10E,14Z)-2OH(5S,12R)); PC(DiMe(11,5)/20:4(7E,9E,11Z,13E)-3OH(5S,6R,15S)); PC(DiMe(11,5)/20:4(8Z,11Z,14Z,17Z)-2OH(5S,6R)); PC(DiMe(11,5)/20:5(5Z,8Z,10E,14Z,17Z)-OH(12)); PC(DiMe(11,5)/20:5(5Z,8Z,11Z,14Z,16E)-OH(18)); PC(DiMe(11,5)/20:5(5Z,8Z,11Z,14Z,16E)-OH(18R)); PC(DiMe(11,5)/20:5(6E,8Z,11Z,14Z,17Z)-OH(5)); PC(DiMe(11,5)/20:5(7Z,9Z,11E,13E,17Z)-3OH(5,6,15)); PC(DiMe(11,5)/22:5(4Z,7Z,10Z,13Z,19Z)-O(16,17)); PC(DiMe(11,5)/22:6(4Z,7Z,10Z,12E,16Z,19Z)-OH(14)); PC(DiMe(11,5)/22:6(4Z,7Z,10Z,13E,15E,19Z)-OH(17)); PC(DiMe(11,5)/22:6(4Z,7Z,11E,13Z,15E,19Z)-2OH(10S,17)); PC(DiMe(11,5)/22:6(4Z,8Z,10Z,13Z,16Z,19Z)-OH(7)); PC(DiMe(11,5)/22:6(5Z,7Z,10Z,13Z,16Z,19Z)-OH(4)); PC(DiMe(11,5)/22:6(5Z,8E,10Z,13Z,15E,19Z)-2OH(7S, 17S)); PC(DiMe(11,5)/5-iso PGF2VI); PC(DiMe(11,5)/6 keto-PGF1alpha); PC(DiMe(11,5)/DiMe(11,3)); PC(DiMe(11,5)/DiMe(11,5)); PC(DiMe(11,5)/DiMe(13,5)); PC(DiMe(11,5)/DiMe(9,3)); PC(DiMe(11,5)/DiMe(9,5)); PC(DiMe(11,5)/LTE4); PC(DiMe(11,5)/MonoMe(11,3)); PC(DiMe(11,5)/MonoMe(11,5)); PC(DiMe(11,5)/MonoMe(13,5)); PC(DiMe(11,5)/MonoMe(9,5)); PC(DiMe(11,5)/PGD1); PC(DiMe(11,5)/PGD2); PC(DiMe(11,5)/PGE1); PC(DiMe(11,5)/PGE2); PC(DiMe(11,5)/PGF1alpha); PC(DiMe(11,5)/PGF2alpha); PC(DiMe(11,5)/PGJ2); PC(DiMe(11,5)/TXB2); PC(DiMe(13,5)/18:1(12Z)-2OH(9,10)); PC(DiMe(13,5)/18:1(12Z)-O(9S,10R)); PC(DiMe(13,5)/18:1(9Z)-O(12,13)); PC(DiMe(13,5)/18:2(10E,12Z)+=O(9)); PC(DiMe(13,5)/18:2(9Z,11E)+=O(13)); PC(DiMe(13,5)/18:3(10,12,15)-OH(9)); PC(DiMe(13,5)/18:3(9,11,15)-OH(13)); PC(DiMe(13,5)/20:3(5Z,11Z,14Z)-O(8,9)); PC(DiMe(13,5)/20:3(5Z,8Z,11Z)-O(14R,15S)); PC(DiMe(13,5)/20:3(5Z,8Z,14Z)-O(11S,12R)); PC(DiMe(13,5)/20:3(6,8,11)-OH(5)); PC(DiMe(13,5)/20:3(8Z,11Z,14Z)-2OH(5,6)); PC(DiMe(13,5)/20:3(8Z,11Z,14Z)-O(5,6)); PC(DiMe(13,5)/20:4(5E,8Z,12Z,14Z)-OH(11R)); PC(DiMe(13,5)/20:4(5Z,7E,11Z,14Z)-OH(9)); PC(DiMe(13,5)/20:4(5Z,8Z,10E,14Z)-OH(12S)); PC(DiMe(13,5)/20:4(5Z,8Z,11Z,13E)+=O(15)); PC(DiMe(13,5)/20:4(5Z,8Z,11Z,13E)-OH(15S)); PC(DiMe(13,5)/20:4(5Z,8Z,11Z,14Z)-OH(16R)); PC(DiMe(13,5)/20:4(5Z,8Z,11Z,14Z)-OH(17)); PC(DiMe(13,5)/20:4(5Z,8Z,11Z,14Z)-OH(18R)); PC(DiMe(13,5)/20:4(5Z,8Z,11Z,14Z)-OH(19S)); PC(DiMe(13,5)/20:4(5Z,8Z,11Z,14Z)-OH(20)); PC(DiMe(13,5)/20:4(6E,8Z,11Z,13E)-2OH(5S,15S)); PC(DiMe(13,5)/20:4(6E,8Z,11Z,14Z)+=O(5)); PC(DiMe(13,5)/20:4(6E,8Z,11Z,14Z)-OH(5S)); PC(DiMe(13,5)/20:4(6Z,8E,10E,14Z)-2OH(5S,12R)); PC(DiMe(13,5)/20:4(7E,9E,11Z,13E)-3OH(5S,6R,15S)); PC(DiMe(13,5)/20:4(8Z,11Z,14Z,17Z)-2OH(5S,6R)); PC(DiMe(13,5)/20:5(5Z,8Z,10E,14Z,17Z)-OH(12)); PC(DiMe(13,5)/20:5(5Z,8Z,11Z,14Z,16E)-OH(18)); PC(DiMe(13,5)/20:5(5Z,8Z,11Z,14Z,16E)-OH(18R)); PC(DiMe(13,5)/20:5(6E,8Z,11Z,14Z,17Z)-OH(5)); PC(DiMe(13,5)/20:5(7Z,9Z,11E,13E,17Z)-3OH(5,6,15)); PC(DiMe(13,5)/22:5(4Z,7Z,10Z,13Z,19Z)-O(16,17)); PC(DiMe(13,5)/22:6(4Z,7Z,10Z,12E,16Z,19Z)-OH(14)); PC(DiMe(13,5)/22:6(4Z,7Z,10Z,13E,15E,19Z)-OH(17)); PC(DiMe(13,5)/22:6(4Z,7Z,11E,13Z,15E,19Z)-2OH(10S,17)); PC(DiMe(13,5)/22:6(4Z,8Z,10Z,13Z,16Z,19Z)-OH(7)); PC(DiMe(13,5)/22:6(5Z,7Z,10Z,13Z,16Z,19Z)-OH(4)); PC(DiMe(13,5)/22:6(5Z,8E,10Z,13Z,15E,19Z)-2OH(7S, 17S)); PC(DiMe(13,5)/5-iso PGF2VI); PC(DiMe(13,5)/6 keto-PGF1alpha); PC(DiMe(13,5)/DiMe(11,3)); PC(DiMe(13,5)/DiMe(11,5)); PC(DiMe(13,5)/DiMe(13,5)); PC(DiMe(13,5)/DiMe(9,3)); PC(DiMe(13,5)/DiMe(9,5)); PC(DiMe(13,5)/LTE4); PC(DiMe(13,5)/MonoMe(11,3)); PC(DiMe(13,5)/MonoMe(11,5)); PC(DiMe(13,5)/MonoMe(13,5)); PC(DiMe(13,5)/MonoMe(9,5)); PC(DiMe(13,5)/PGD1); PC(DiMe(13,5)/PGD2); PC(DiMe(13,5)/PGE1); PC(DiMe(13,5)/PGE2); PC(DiMe(13,5)/PGF1alpha); PC(DiMe(13,5)/PGF2alpha); PC(DiMe(13,5)/PGJ2); PC(DiMe(13,5)/TXB2); PC(DiMe(9,3)/18:1(12Z)-2OH(9,10)); PC(DiMe(9,3)/18:1(12Z)-O(9S,10R)); PC(DiMe(9,3)/18:1(9Z)-O(12,13)); PC(DiMe(9,3)/18:2(10E,12Z)+=O(9)); PC(DiMe(9,3)/18:2(9Z,11E)+=O(13)); PC(DiMe(9,3)/18:3(10,12,15)-OH(9)); PC(DiMe(9,3)/18:3(9,11,15)-OH(13)); PC(DiMe(9,3)/20:3(5Z,11Z,14Z)-O(8,9)); PC(DiMe(9,3)/20:3(5Z,8Z,11Z)-O(14R,15S)); PC(DiMe(9,3)/20:3(5Z,8Z,14Z)-O(11S,12R)); PC(DiMe(9,3)/20:3(6,8,11)-OH(5)); PC(DiMe(9,3)/20:3(8Z,11Z,14Z)-2OH(5,6)); PC(DiMe(9,3)/20:3(8Z,11Z,14Z)-O(5,6)); PC(DiMe(9,3)/20:4(5E,8Z,12Z,14Z)-OH(11R)); PC(DiMe(9,3)/20:4(5Z,7E,11Z,14Z)-OH(9)); PC(DiMe(9,3)/20:4(5Z,8Z,10E,14Z)-OH(12S)); PC(DiMe(9,3)/20:4(5Z,8Z,11Z,13E)+=O(15)); PC(DiMe(9,3)/20:4(5Z,8Z,11Z,13E)-OH(15S)); PC(DiMe(9,3)/20:4(5Z,8Z,11Z,14Z)-OH(16R)); PC(DiMe(9,3)/20:4(5Z,8Z,11Z,14Z)-OH(17)); PC(DiMe(9,3)/20:4(5Z,8Z,11Z,14Z)-OH(18R)); PC(DiMe(9,3)/20:4(5Z,8Z,11Z,14Z)-OH(19S)); PC(DiMe(9,3)/20:4(5Z,8Z,11Z,14Z)-OH(20)); PC(DiMe(9,3)/20:4(6E,8Z,11Z,13E)-2OH(5S,15S)); PC(DiMe(9,3)/20:4(6E,8Z,11Z,14Z)+=O(5)); PC(DiMe(9,3)/20:4(6E,8Z,11Z,14Z)-OH(5S)); PC(DiMe(9,3)/20:4(6Z,8E,10E,14Z)-2OH(5S,12R)); PC(DiMe(9,3)/20:4(7E,9E,11Z,13E)-3OH(5S,6R,15S)); PC(DiMe(9,3)/20:4(8Z,11Z,14Z,17Z)-2OH(5S,6R)); PC(DiMe(9,3)/20:5(5Z,8Z,10E,14Z,17Z)-OH(12)); PC(DiMe(9,3)/20:5(5Z,8Z,11Z,14Z,16E)-OH(18)); PC(DiMe(9,3)/20:5(5Z,8Z,11Z,14Z,16E)-OH(18R)); PC(DiMe(9,3)/20:5(6E,8Z,11Z,14Z,17Z)-OH(5)); PC(DiMe(9,3)/20:5(7Z,9Z,11E,13E,17Z)-3OH(5,6,15)); PC(DiMe(9,3)/22:5(4Z,7Z,10Z,13Z,19Z)-O(16,17)); PC(DiMe(9,3)/22:6(4Z,7Z,10Z,12E,16Z,19Z)-OH(14)); PC(DiMe(9,3)/22:6(4Z,7Z,10Z,13E,15E,19Z)-OH(17)); PC(DiMe(9,3)/22:6(4Z,7Z,11E,13Z,15E,19Z)-2OH(10S,17)); PC(DiMe(9,3)/22:6(4Z,8Z,10Z,13Z,16Z,19Z)-OH(7)); PC(DiMe(9,3)/22:6(5Z,7Z,10Z,13Z,16Z,19Z)-OH(4)); PC(DiMe(9,3)/22:6(5Z,8E,10Z,13Z,15E,19Z)-2OH(7S, 17S)); PC(DiMe(9,3)/5-iso PGF2VI); PC(DiMe(9,3)/6 keto-PGF1alpha); PC(DiMe(9,3)/DiMe(11,3)); PC(DiMe(9,3)/DiMe(11,5)); PC(DiMe(9,3)/DiMe(13,5)); PC(DiMe(9,3)/DiMe(9,3)); PC(DiMe(9,3)/DiMe(9,5)); PC(DiMe(9,3)/LTE4); PC(DiMe(9,3)/MonoMe(11,3)); PC(DiMe(9,3)/MonoMe(11,5)); PC(DiMe(9,3)/MonoMe(13,5)); PC(DiMe(9,3)/MonoMe(9,5)); PC(DiMe(9,3)/PGD1); PC(DiMe(9,3)/PGD2); PC(DiMe(9,3)/PGE1); PC(DiMe(9,3)/PGE2); PC(DiMe(9,3)/PGF1alpha); PC(DiMe(9,3)/PGF2alpha); PC(DiMe(9,3)/PGJ2); PC(DiMe(9,3)/TXB2); PC(DiMe(9,5)/18:1(12Z)-2OH(9,10)); PC(DiMe(9,5)/18:1(12Z)-O(9S,10R)); PC(DiMe(9,5)/18:1(9Z)-O(12,13)); PC(DiMe(9,5)/18:2(10E,12Z)+=O(9)); PC(DiMe(9,5)/18:2(9Z,11E)+=O(13)); PC(DiMe(9,5)/18:3(10,12,15)-OH(9)); PC(DiMe(9,5)/18:3(9,11,15)-OH(13)); PC(DiMe(9,5)/20:3(5Z,11Z,14Z)-O(8,9)); PC(DiMe(9,5)/20:3(5Z,8Z,11Z)-O(14R,15S)); PC(DiMe(9,5)/20:3(5Z,8Z,14Z)-O(11S,12R)); PC(DiMe(9,5)/20:3(6,8,11)-OH(5)); PC(DiMe(9,5)/20:3(8Z,11Z,14Z)-2OH(5,6)); PC(DiMe(9,5)/20:3(8Z,11Z,14Z)-O(5,6)); PC(DiMe(9,5)/20:4(5E,8Z,12Z,14Z)-OH(11R)); PC(DiMe(9,5)/20:4(5Z,7E,11Z,14Z)-OH(9)); PC(DiMe(9,5)/20:4(5Z,8Z,10E,14Z)-OH(12S)); PC(DiMe(9,5)/20:4(5Z,8Z,11Z,13E)+=O(15)); PC(DiMe(9,5)/20:4(5Z,8Z,11Z,13E)-OH(15S)); PC(DiMe(9,5)/20:4(5Z,8Z,11Z,14Z)-OH(16R)); PC(DiMe(9,5)/20:4(5Z,8Z,11Z,14Z)-OH(17)); PC(DiMe(9,5)/20:4(5Z,8Z,11Z,14Z)-OH(18R)); PC(DiMe(9,5)/20:4(5Z,8Z,11Z,14Z)-OH(19S)); PC(DiMe(9,5)/20:4(5Z,8Z,11Z,14Z)-OH(20)); PC(DiMe(9,5)/20:4(6E,8Z,11Z,13E)-2OH(5S,15S)); PC(DiMe(9,5)/20:4(6E,8Z,11Z,14Z)+=O(5)); PC(DiMe(9,5)/20:4(6E,8Z,11Z,14Z)-OH(5S)); PC(DiMe(9,5)/20:4(6Z,8E,10E,14Z)-2OH(5S,12R)); PC(DiMe(9,5)/20:4(7E,9E,11Z,13E)-3OH(5S,6R,15S)); PC(DiMe(9,5)/20:4(8Z,11Z,14Z,17Z)-2OH(5S,6R)); PC(DiMe(9,5)/20:5(5Z,8Z,10E,14Z,17Z)-OH(12)); PC(DiMe(9,5)/20:5(5Z,8Z,11Z,14Z,16E)-OH(18)); PC(DiMe(9,5)/20:5(5Z,8Z,11Z,14Z,16E)-OH(18R)); PC(DiMe(9,5)/20:5(6E,8Z,11Z,14Z,17Z)-OH(5)); PC(DiMe(9,5)/20:5(7Z,9Z,11E,13E,17Z)-3OH(5,6,15)); PC(DiMe(9,5)/22:5(4Z,7Z,10Z,13Z,19Z)-O(16,17)); PC(DiMe(9,5)/22:6(4Z,7Z,10Z,12E,16Z,19Z)-OH(14)); PC(DiMe(9,5)/22:6(4Z,7Z,10Z,13E,15E,19Z)-OH(17)); PC(DiMe(9,5)/22:6(4Z,7Z,11E,13Z,15E,19Z)-2OH(10S,17)); PC(DiMe(9,5)/22:6(4Z,8Z,10Z,13Z,16Z,19Z)-OH(7)); PC(DiMe(9,5)/22:6(5Z,7Z,10Z,13Z,16Z,19Z)-OH(4)); PC(DiMe(9,5)/22:6(5Z,8E,10Z,13Z,15E,19Z)-2OH(7S, 17S)); PC(DiMe(9,5)/5-iso PGF2VI); PC(DiMe(9,5)/6 keto-PGF1alpha); PC(DiMe(9,5)/DiMe(11,3)); PC(DiMe(9,5)/DiMe(11,5)); PC(DiMe(9,5)/DiMe(13,5)); PC(DiMe(9,5)/DiMe(9,3)); PC(DiMe(9,5)/DiMe(9,5)); PC(DiMe(9,5)/LTE4); PC(DiMe(9,5)/MonoMe(11,3)); PC(DiMe(9,5)/MonoMe(11,5)); PC(DiMe(9,5)/MonoMe(13,5)); PC(DiMe(9,5)/MonoMe(9,5)); PC(DiMe(9,5)/PGD1); PC(DiMe(9,5)/PGD2); PC(DiMe(9,5)/PGE1); PC(DiMe(9,5)/PGE2); PC(DiMe(9,5)/PGF1alpha); PC(DiMe(9,5)/PGF2alpha); PC(DiMe(9,5)/PGJ2); PC(DiMe(9,5)/TXB2); PC(LTE4/14:0); PC(LTE4/14:1(9Z)); PC(LTE4/15:0); PC(LTE4/16:0); PC(LTE4/16:1(9Z)); PC(LTE4/17:0); PC(LTE4/18:0); PC(LTE4/18:1(11Z)); PC(LTE4/18:1(9Z)); PC(LTE4/18:2(9Z,12Z)); PC(LTE4/18:3(6Z,9Z,12Z)); PC(LTE4/18:3(9Z,12Z,15Z)); PC(LTE4/18:4(6Z,9Z,12Z,15Z)); PC(LTE4/20:0); PC(LTE4/20:1(11Z)); PC(LTE4/20:2(11Z,14Z)); PC(LTE4/20:3(5Z,8Z,11Z)); PC(LTE4/20:3(8Z,11Z,14Z)); PC(LTE4/20:4(5Z,8Z,11Z,14Z)); PC(LTE4/20:4(8Z,11Z,14Z,17Z)); PC(LTE4/20:5(5Z,8Z,11Z,14Z,17Z)); PC(LTE4/22:0); PC(LTE4/22:1(13Z)); PC(LTE4/22:2(13Z,16Z)); PC(LTE4/22:3(10Z,13Z,16Z)); PC(LTE4/22:4(7Z,10Z,13Z,16Z)); PC(LTE4/22:5(4Z,7Z,10Z,13Z,16Z)); PC(LTE4/22:5(7Z,10Z,13Z,16Z,19Z)); PC(LTE4/22:6(4Z,7Z,10Z,13Z,16Z,19Z)); PC(LTE4/24:0); PC(LTE4/24:1(15Z)); PC(LTE4/2:0); PC(LTE4/DiMe(11,3)); PC(LTE4/DiMe(11,5)); PC(LTE4/DiMe(13,5)); PC(LTE4/DiMe(9,3)); PC(LTE4/DiMe(9,5)); PC(LTE4/P-16:0); PC(LTE4/P-18:0); PC(LTE4/P-18:1(11Z)); PC(LTE4/P-18:1(9Z)); PC(MonoMe(11,3)/DiMe(11,3)); PC(MonoMe(11,3)/DiMe(11,5)); PC(MonoMe(11,3)/DiMe(13,5)); PC(MonoMe(11,3)/DiMe(9,3)); PC(MonoMe(11,3)/DiMe(9,5)); PC(MonoMe(11,3)/MonoMe(11,3)); PC(MonoMe(11,3)/MonoMe(11,5)); PC(MonoMe(11,3)/MonoMe(13,5)); PC(MonoMe(11,3)/MonoMe(9,5)); PC(MonoMe(11,5)/DiMe(11,3)); PC(MonoMe(11,5)/DiMe(11,5)); PC(MonoMe(11,5)/DiMe(13,5)); PC(MonoMe(11,5)/DiMe(9,3)); PC(MonoMe(11,5)/DiMe(9,5)); PC(MonoMe(11,5)/MonoMe(11,3)); PC(MonoMe(11,5)/MonoMe(11,5)); PC(MonoMe(11,5)/MonoMe(13,5)); PC(MonoMe(11,5)/MonoMe(9,5)); PC(MonoMe(13,5)/DiMe(11,3)); PC(MonoMe(13,5)/DiMe(11,5)); PC(MonoMe(13,5)/DiMe(13,5)); PC(MonoMe(13,5)/DiMe(9,3)); PC(MonoMe(13,5)/DiMe(9,5)); PC(MonoMe(13,5)/MonoMe(11,3)); PC(MonoMe(13,5)/MonoMe(11,5)); PC(MonoMe(13,5)/MonoMe(13,5)); PC(MonoMe(13,5)/MonoMe(9,5)); PC(MonoMe(9,5)/DiMe(11,3)); PC(MonoMe(9,5)/DiMe(11,5)); PC(MonoMe(9,5)/DiMe(13,5)); PC(MonoMe(9,5)/DiMe(9,3)); PC(MonoMe(9,5)/DiMe(9,5)); PC(MonoMe(9,5)/MonoMe(11,3)); PC(MonoMe(9,5)/MonoMe(11,5)); PC(MonoMe(9,5)/MonoMe(13,5)); PC(MonoMe(9,5)/MonoMe(9,5)); PC(O-14:0/16:0); PC(O-14:0/16:1(9Z)); PC(O-16:0/14:1(9Z)); PC(O-16:0/16:1(9Z)); PC(O-16:0/18:0); PC(O-16:0/20:0); PC(O-16:0/20:3(8Z,11Z,14Z)); PC(O-16:0/20:4(8Z,11Z,14Z,17Z)); PC(O-16:0/20:5(5Z,8Z,11Z,14Z,17Z)); PC(O-16:0/22:0); PC(O-16:0/22:6(4Z,7Z,10Z,13Z,16Z,19Z)); PC(O-16:1(9Z)/14:1(9Z)); PC(O-16:1(9Z)/16:1(9Z)); PC(O-16:1(9Z)/18:0); PC(O-16:1(9Z)/18:2(9Z,12Z)); PC(O-16:1(9Z)/20:0); PC(O-16:1(9Z)/20:4(8Z,11Z,14Z,17Z)); PC(O-16:1(9Z)/22:0); PC(O-18:0/18:0); PC(O-18:0/18:2(9Z,12Z)); PC(O-18:0/20:0); PC(O-18:0/20:4(8Z,11Z,14Z,17Z)); PC(O-18:0/22:0); PC(O-18:0/22:6(4Z,7Z,10Z,13Z,16Z,19Z)); PC(O-18:0/24:0); PC(O-18:1(11Z)/16:0); PC(O-18:1(11Z)/18:2(9Z,12Z)); PC(O-18:1(9Z)/16:0); PC(O-18:1(9Z)/18:0); PC(O-18:1(9Z)/18:1(11Z)); PC(O-18:1(9Z)/18:2(9Z,12Z)); PC(O-18:1(9Z)/20:0); PC(O-18:1(9Z)/20:1(11Z)); PC(O-18:1(9Z)/20:4(8Z,11Z,14Z,17Z)); PC(O-18:1(9Z)/22:0); PC(O-18:1(9Z)/24:0); PC(O-18:2(9Z,12Z)/18:2(9Z,12Z)); PC(O-18:2(9Z,12Z)/20:0); PC(O-18:2(9Z,12Z)/22:0); PC(O-18:2(9Z,12Z)/24:0); PC(O-20:0/18:3(6Z,9Z,12Z)); PC(O-20:0/18:3(9Z,12Z,15Z)); PC(O-20:0/20:0); PC(O-20:0/20:4(8Z,11Z,14Z,17Z)); PC(O-20:0/22:0); PC(O-20:1(11Z)/20:4(8Z,11Z,14Z,17Z)); PC(O-22:0/18:3(6Z,9Z,12Z)); PC(O-22:0/18:3(9Z,12Z,15Z)); PC(O-22:0/20:1(11Z)); PC(O-22:0/20:4(8Z,11Z,14Z,17Z)); PC(O-22:0/22:3(10Z,13Z,16Z)); PC(O-22:0/22:6(4Z,7Z,10Z,13Z,16Z,19Z)); PC(O-22:1(13Z)/20:4(8Z,11Z,14Z,17Z)); PC(O-22:1(13Z)/22:2(13Z,16Z)); PC(O-22:1(13Z)/22:3(10Z,13Z,16Z)); PC(O-22:2(13Z,16Z)/20:2(11Z,14Z)); PC(O-22:2(13Z,16Z)/22:2(13Z,16Z)); PC(O-22:2(13Z,16Z)/22:3(10Z,13Z,16Z)); PC(O-22:3(10Z,13Z,16Z)/22:3(10Z,13Z,16Z)); PC(O-24:0/18:3(6Z,9Z,12Z)); PC(O-24:0/18:3(9Z,12Z,15Z)); PC(O-24:0/20:4(8Z,11Z,14Z,17Z)); PC(P-16:0/18:1(12Z)-2OH(9,10)); PC(P-16:0/18:1(12Z)-O(9S,10R)); PC(P-16:0/18:1(9Z)-O(12,13)); PC(P-16:0/18:2(10E,12Z)+=O(9)); PC(P-16:0/18:2(9Z,11E)+=O(13)); PC(P-16:0/18:3(10,12,15)-OH(9)); PC(P-16:0/18:3(9,11,15)-OH(13)); PC(P-16:0/20:3(5Z,11Z,14Z)-O(8,9)); PC(P-16:0/20:3(5Z,8Z,11Z)-O(14R,15S)); PC(P-16:0/20:3(5Z,8Z,14Z)-O(11S,12R)); PC(P-16:0/20:3(6,8,11)-OH(5)); PC(P-16:0/20:3(8Z,11Z,14Z)-2OH(5,6)); PC(P-16:0/20:3(8Z,11Z,14Z)-O(5,6)); PC(P-16:0/20:4(5E,8Z,12Z,14Z)-OH(11R)); PC(P-16:0/20:4(5Z,7E,11Z,14Z)-OH(9)); PC(P-16:0/20:4(5Z,8Z,10E,14Z)-OH(12S)); PC(P-16:0/20:4(5Z,8Z,11Z,13E)+=O(15)); PC(P-16:0/20:4(5Z,8Z,11Z,13E)-OH(15S)); PC(P-16:0/20:4(5Z,8Z,11Z,14Z)-OH(16R)); PC(P-16:0/20:4(5Z,8Z,11Z,14Z)-OH(17)); PC(P-16:0/20:4(5Z,8Z,11Z,14Z)-OH(18R)); PC(P-16:0/20:4(5Z,8Z,11Z,14Z)-OH(19S)); PC(P-16:0/20:4(5Z,8Z,11Z,14Z)-OH(20)); PC(P-16:0/20:4(6E,8Z,11Z,13E)-2OH(5S,15S)); PC(P-16:0/20:4(6E,8Z,11Z,14Z)+=O(5)); PC(P-16:0/20:4(6E,8Z,11Z,14Z)-OH(5S)); PC(P-16:0/20:4(6Z,8E,10E,14Z)-2OH(5S,12R)); PC(P-16:0/20:4(7E,9E,11Z,13E)-3OH(5S,6R,15S)); PC(P-16:0/20:4(8Z,11Z,14Z,17Z)-2OH(5S,6R)); PC(P-16:0/20:5(5Z,8Z,10E,14Z,17Z)-OH(12)); PC(P-16:0/20:5(5Z,8Z,11Z,14Z,16E)-OH(18)); PC(P-16:0/20:5(5Z,8Z,11Z,14Z,16E)-OH(18R)); PC(P-16:0/20:5(6E,8Z,11Z,14Z,17Z)-OH(5)); PC(P-16:0/20:5(7Z,9Z,11E,13E,17Z)-3OH(5,6,15)); PC(P-16:0/22:5(4Z,7Z,10Z,13Z,19Z)-O(16,17)); PC(P-16:0/22:6(4Z,7Z,10Z,12E,16Z,19Z)-OH(14)); PC(P-16:0/22:6(4Z,7Z,10Z,13E,15E,19Z)-OH(17)); PC(P-16:0/22:6(4Z,7Z,11E,13Z,15E,19Z)-2OH(10S,17)); PC(P-16:0/22:6(4Z,8Z,10Z,13Z,16Z,19Z)-OH(7)); PC(P-16:0/22:6(5Z,7Z,10Z,13Z,16Z,19Z)-OH(4)); PC(P-16:0/22:6(5Z,8E,10Z,13Z,15E,19Z)-2OH(7S, 17S)); PC(P-16:0/5-iso PGF2VI); PC(P-16:0/6 keto-PGF1alpha); PC(P-16:0/LTE4); PC(P-16:0/P-16:0); PC(P-16:0/P-18:1(11Z)); PC(P-16:0/P-18:1(9Z)); PC(P-16:0/PGD1); PC(P-16:0/PGD2); PC(P-16:0/PGE1); PC(P-16:0/PGE2); PC(P-16:0/PGF1alpha); PC(P-16:0/PGF2alpha); PC(P-16:0/PGJ2); PC(P-16:0/TXB2); PC(P-18:0/18:1(12Z)-2OH(9,10)); PC(P-18:0/18:1(12Z)-O(9S,10R)); PC(P-18:0/18:1(9Z)-O(12,13)); PC(P-18:0/18:2(10E,12Z)+=O(9)); PC(P-18:0/18:2(9Z,11E)+=O(13)); PC(P-18:0/18:3(10,12,15)-OH(9)); PC(P-18:0/18:3(9,11,15)-OH(13)); PC(P-18:0/20:3(5Z,11Z,14Z)-O(8,9))